A KEGG organism pathway
Organism: Curtobacterium sp. BH-2-1-1 (Prokaryotes > Bacteria > Actinomycetota > Curtobacterium)
Projected from a reference pathway through KEGG orthologs, so not all of it need apply to this organism.

Reaction sequence 1 (genes listed for only part of it)
(1) GTP => Formamidopyrimidine nucleoside triphosphate. GTP + H2O <=> Formamidopyrimidine nucleoside triphosphate (R00428, EC 3.5.4.16). Catalysed by GTP cyclohydrolase IA: BJK06_09045.
(2) Formamidopyrimidine nucleoside triphosphate => 2,5-Diaminopyrimidine nucleoside triphosphate. Formamidopyrimidine nucleoside triphosphate + H2O <=> 2,5-Diaminopyrimidine nucleoside triphosphate + Formate (R05046, EC 3.5.4.16). Catalysed by GTP cyclohydrolase IA: BJK06_09045.
(3) 2,5-Diaminopyrimidine nucleoside triphosphate <=> 2,5-Diamino-6-(5'-triphosphoryl-3',4'-trihydroxy-2'-oxopentyl)-amino-4-oxopyrimidine (R05048, EC 3.5.4.16). Catalysed by GTP cyclohydrolase IA: BJK06_09045.
(4) 2,5-Diamino-6-(5'-triphosphoryl-3',4'-trihydroxy-2'-oxopentyl)-amino-4-oxopyrimidine => 7,8-Dihydroneopterin 3'-triphosphate. 7,8-Dihydroneopterin 3'-triphosphate + H2O <=> 2,5-Diamino-6-(5'-triphosphoryl-3',4'-trihydroxy-2'-oxopentyl)-amino-4-oxopyrimidine (R04639, EC 3.5.4.16). Catalysed by GTP cyclohydrolase IA: BJK06_09045.
(5) 7,8-Dihydroneopterin 3'-triphosphate => Dihydroneopterin phosphate. Reaction R04638. No gene is listed for this step.
(6) Dihydroneopterin phosphate => 7,8-Dihydroneopterin. Reaction R04621. No gene is listed for this step.
Alternative to steps 5-6: 7,8-Dihydroneopterin 3'-triphosphate => 7,8-Dihydroneopterin. 7,8-Dihydroneopterin 3'-triphosphate + 3 H2O <=> 7,8-Dihydroneopterin + 3 Orthophosphate (R04620, EC 3.1.3.1). Catalysed by alkaline phosphatase: BJK06_17375.
(7) 7,8-Dihydroneopterin => 6-(Hydroxymethyl)-7,8-dihydropterin. 7,8-Dihydroneopterin <=> Glycolaldehyde + 6-(Hydroxymethyl)-7,8-dihydropterin (R03504, EC 4.1.2.25). Catalysed by 7,8-dihydroneopterin aldolase/epimerase/oxygenase: BJK06_07230.
(8) 6-(Hydroxymethyl)-7,8-dihydropterin => 6-Hydroxymethyl-7,8-dihydropterin diphosphate. ATP + 6-(Hydroxymethyl)-7,8-dihydropterin <=> AMP + 6-Hydroxymethyl-7,8-dihydropterin diphosphate (R03503, EC 2.7.6.3). Catalysed by 2-amino-4-hydroxy-6-hydroxymethyldihydropteridine diphosphokinase: BJK06_07225.
(9) From the product of step 7: 6-(Hydroxymethyl)-7,8-dihydropterin => Dihydropteroate. 6-(Hydroxymethyl)-7,8-dihydropterin + 4-Aminobenzoate <=> Dihydropteroate + H2O (R03066, EC 2.5.1.15). Catalysed by dihydropteroate synthase: BJK06_07235.
(10) From the product of step 8: 6-Hydroxymethyl-7,8-dihydropterin diphosphate => Dihydropteroate. 6-Hydroxymethyl-7,8-dihydropterin diphosphate + 4-Aminobenzoate <=> Diphosphate + Dihydropteroate (R03067, EC 2.5.1.15). Catalysed by dihydropteroate synthase: BJK06_07235.
(11) Dihydropteroate => Dihydrofolate. ATP + Dihydropteroate + L-Glutamate <=> ADP + Orthophosphate + Dihydrofolate (R02237, EC 6.3.2.12, 6.3.2.17). Catalysed by dihydrofolate synthase / folylpolyglutamate synthase: BJK06_02465.
(12) Dihydrofolate <=> Tetrahydrofolate. Tetrahydrofolate + NAD+ <=> Dihydrofolate + NADH + H+ (R00936, EC 1.5.1.3). Catalysed by dihydrofolate reductase: BJK06_02120. Alternatively: Tetrahydrofolate + NADP+ <=> Dihydrofolate + NADPH + H+ (R00939, EC 1.5.1.3). Catalysed by dihydrofolate reductase: BJK06_02120.

Reaction sequence 2
(1) UMP <=> UDP. ATP + UMP <=> ADP + UDP (R00158, EC 2.7.4.22). Catalysed by uridylate kinase: BJK06_01295.
(2) UDP <=> UTP. ATP + UDP <=> ADP + UTP (R00156, EC 2.7.4.6). Catalysed by nucleoside-diphosphate kinase: BJK06_02455.
(3) UTP => CTP. ATP + UTP + Ammonia <=> ADP + Orthophosphate + CTP (R00571, EC 6.3.4.2). Catalysed by CTP synthase: BJK06_10820. Alternatively: ATP + UTP + L-Glutamine + H2O <=> ADP + Orthophosphate + CTP + L-Glutamate (R00573, EC 6.3.4.2). Catalysed by CTP synthase: BJK06_10820.
(4) CTP <=> CDP. ATP + CDP <=> ADP + CTP (R00570, EC 2.7.4.6). Catalysed by nucleoside-diphosphate kinase: BJK06_02455.

Reaction sequence 3
(1) L-Aspartate => Iminoaspartate. L-Aspartate + Oxygen <=> Iminoaspartate + Hydrogen peroxide (R00481, EC 1.4.3.16). Catalysed by L-aspartate oxidase: BJK06_13380.
(2) Iminoaspartate => Quinolinate. Quinolinate + 2 H2O + Orthophosphate <=> Iminoaspartate + Glycerone phosphate (R04292, EC 2.5.1.72). Catalysed by quinolinate synthase: BJK06_13375.
(3) Quinolinate => Nicotinate D-ribonucleotide. Nicotinate D-ribonucleotide + Diphosphate + CO2 <=> Quinolinate + 5-Phospho-alpha-D-ribose 1-diphosphate (R03348, EC 2.4.2.19). Catalysed by nicotinate-nucleotide pyrophosphorylase (carboxylating): BJK06_13385.
(4) Nicotinate D-ribonucleotide => Deamino-NAD+. ATP + Nicotinate D-ribonucleotide <=> Diphosphate + Deamino-NAD+ (R03005, EC 2.7.7.18). Catalysed by nicotinate-nucleotide adenylyltransferase: BJK06_02390.
(5) Deamino-NAD+ => NAD+. ATP + Deamino-NAD+ + Ammonia <=> AMP + Diphosphate + NAD+ (R00189, EC 6.3.1.5). Catalysed by NAD+ synthase: BJK06_10435.

Reaction sequence 4
(1) Pantothenate => D-4'-Phosphopantothenate. ATP + Pantothenate <=> ADP + D-4'-Phosphopantothenate (R03018, EC 2.7.1.33). Catalysed by type I pantothenate kinase: BJK06_09590.
(2) D-4'-Phosphopantothenate => (R)-4'-Phosphopantothenoyl-L-cysteine. CTP + D-4'-Phosphopantothenate + L-Cysteine <=> CMP + Diphosphate + (R)-4'-Phosphopantothenoyl-L-cysteine (R04231, EC 6.3.2.5). Catalysed by phosphopantothenoylcysteine decarboxylase / phosphopantothenate---cysteine ligase: BJK06_13255.
(3) (R)-4'-Phosphopantothenoyl-L-cysteine => Pantetheine 4'-phosphate. (R)-4'-Phosphopantothenoyl-L-cysteine <=> Pantetheine 4'-phosphate + CO2 (R03269, EC 4.1.1.36). Catalysed by phosphopantothenoylcysteine decarboxylase / phosphopantothenate---cysteine ligase: BJK06_13255.
(4) Pantetheine 4'-phosphate => Dephospho-CoA. ATP + Pantetheine 4'-phosphate <=> Diphosphate + Dephospho-CoA (R03035, EC 2.7.7.3). Catalysed by pantetheine-phosphate adenylyltransferase: BJK06_01485.
(5) Dephospho-CoA => CoA. ATP + Dephospho-CoA <=> ADP + CoA (R00130, EC 2.7.1.24). Catalysed by dephospho-CoA kinase: BJK06_00125.

Reaction sequence 5
(1) IMP => N6-(1,2-Dicarboxyethyl)-AMP. GTP + IMP + L-Aspartate <=> GDP + Orthophosphate + N6-(1,2-Dicarboxyethyl)-AMP (R01135, EC 6.3.4.4). Catalysed by adenylosuccinate synthase: BJK06_05470.
(2) N6-(1,2-Dicarboxyethyl)-AMP => AMP. N6-(1,2-Dicarboxyethyl)-AMP <=> Fumarate + AMP (R01083, EC 4.3.2.2). Catalysed by adenylosuccinate lyase: BJK06_06275.
(3) AMP => ADP. ATP + AMP <=> 2 ADP (R00127, EC 2.7.4.3). Catalysed by adenylate kinase: BJK06_09500.
(4) ADP => ATP. ATP + NDP <=> ADP + Nucleoside triphosphate (R00331, EC 2.7.4.6). Catalysed by nucleoside-diphosphate kinase: BJK06_02455.

Reaction sequence 6
(1) Octanoyl-[acp] => [Lipoyl-carrier protein E2]-N6-octanoyl-L-lysine. Octanoyl-[acp] + Lipoyl-carrier protein E2 <=> [Lipoyl-carrier protein E2]-N6-octanoyl-L-lysine + Acyl-carrier protein (R12427, EC 2.3.1.181). Catalysed by lipoyl(octanoyl) transferase: BJK06_01440.
(2) [Lipoyl-carrier protein E2]-N6-octanoyl-L-lysine => Enzyme N6-(dihydrolipoyl)lysine. [Lipoyl-carrier protein E2]-N6-octanoyl-L-lysine + [Fe-S] cluster scaffold protein carrying a [4Fe-4S]2+ cluster + 2 S-Adenosyl-L-methionine + 2 Reduced [2Fe-2S] ferredoxin + 8 H+ <=> Enzyme N6-(dihydrolipoyl)lysine + [Fe-S] cluster scaffold protein + 2 Hydrogen sulfide + 4 Fe2+ + 2 L-Methionine + 2 5'-Deoxyadenosine + 2 Oxidized [2Fe-2S] ferredoxin (R12423, EC 2.8.1.8). Catalysed by lipoyl synthase: BJK06_01445.
(3) From the substrate of step 1: Octanoyl-[acp] => [Glycine cleavage system H]-N6-octanoyl-L-lysine. Octanoyl-[acp] + Glycine cleavage system H <=> [Glycine cleavage system H]-N6-octanoyl-L-lysine + Acyl-carrier protein (R12428, EC 2.3.1.181). Catalysed by lipoyl(octanoyl) transferase: BJK06_01440.
(4) [Glycine cleavage system H]-N6-octanoyl-L-lysine => Dihydrolipoylprotein. [Glycine cleavage system H]-N6-octanoyl-L-lysine + [Fe-S] cluster scaffold protein carrying a [4Fe-4S]2+ cluster + 2 S-Adenosyl-L-methionine + 2 Reduced [2Fe-2S] ferredoxin + 8 H+ <=> Dihydrolipoylprotein + [Fe-S] cluster scaffold protein + 2 Hydrogen sulfide + 4 Fe2+ + 2 L-Methionine + 2 5'-Deoxyadenosine + 2 Oxidized [2Fe-2S] ferredoxin (R12424, EC 2.8.1.8). Catalysed by lipoyl synthase: BJK06_01445.

Reaction sequence 7 (genes listed for only part of it)
(1) L-Glutamate => L-Glutamyl-tRNA(Glu). tRNA(Glu) + L-Glutamate + ATP <=> L-Glutamyl-tRNA(Glu) + Diphosphate + AMP (R05578, EC 6.1.1.17). Catalysed by glutamyl-tRNA synthetase: BJK06_01670.
(2) L-Glutamyl-tRNA(Glu) => (S)-4-Amino-5-oxopentanoate. L-Glutamyl-tRNA(Glu) + NADPH + H+ <=> (S)-4-Amino-5-oxopentanoate + tRNA(Glu) + NADP+ (R04109, EC 1.2.1.70). Catalysed by glutamyl-tRNA reductase: BJK06_07480.
(3) (S)-4-Amino-5-oxopentanoate => 5-Aminolevulinate. 5-Aminolevulinate <=> (S)-4-Amino-5-oxopentanoate (R02272, EC 5.4.3.8). Catalysed by glutamate-1-semialdehyde 2,1-aminomutase: BJK06_07425.
(4) 5-Aminolevulinate => Porphobilinogen. 2 5-Aminolevulinate <=> Porphobilinogen + 2 H2O (R00036, EC 4.2.1.24). Catalysed by porphobilinogen synthase: BJK06_07430.
(5) Porphobilinogen => Hydroxymethylbilane. 4 Porphobilinogen + H2O <=> Hydroxymethylbilane + 4 Ammonia (R00084, EC 2.5.1.61). Catalysed by hydroxymethylbilane synthase: BJK06_07440.
(6) Hydroxymethylbilane => Uroporphyrinogen III. Reaction R03165. No gene is listed for this step.
(7) Uroporphyrinogen III => Coproporphyrinogen III. Uroporphyrinogen III <=> Coproporphyrinogen III + 4 CO2 (R03197, EC 4.1.1.37). Catalysed by uroporphyrinogen decarboxylase: BJK06_07475.
(8) Coproporphyrinogen III => Protoporphyrinogen IX. Reaction R03220 or R06895. No gene is listed for this step.
(9) Protoporphyrinogen IX => Protoporphyrin. Protoporphyrinogen IX + 3 Oxygen <=> Protoporphyrin + 3 Hydrogen peroxide (R03222, EC 1.3.3.4). Catalysed by protoporphyrinogen/coproporphyrinogen III oxidase: BJK06_07470.
(10) Protoporphyrin => Heme. Protoporphyrin + Fe2+ <=> Heme + 2 H+ (R00310, EC 4.98.1.1). Catalysed by protoporphyrin/coproporphyrin ferrochelatase: BJK06_07445.

Reaction sequence 8 (genes listed for only part of it)
(1) Chorismate <=> Isochorismate (R01717, EC 5.4.4.2). Catalysed by menaquinone-specific isochorismate synthase: BJK06_13750.
(2) Isochorismate => 2-Succinyl-5-enolpyruvyl-6-hydroxy-3-cyclohexene-1-carboxylate. Isochorismate + 2-Oxoglutarate <=> 2-Succinyl-5-enolpyruvyl-6-hydroxy-3-cyclohexene-1-carboxylate + CO2 (R08165, EC 2.2.1.9). Catalysed by 2-succinyl-5-enolpyruvyl-6-hydroxy-3-cyclohexene-1-carboxylate synthase: BJK06_13745.
(3) 2-Succinyl-5-enolpyruvyl-6-hydroxy-3-cyclohexene-1-carboxylate => (1R,6R)-6-Hydroxy-2-succinylcyclohexa-2,4-diene-1-carboxylate. Reaction R08166. No gene is listed for this step.
(4) (1R,6R)-6-Hydroxy-2-succinylcyclohexa-2,4-diene-1-carboxylate => 2-Succinylbenzoate. 2-Succinylbenzoate + H2O <=> (1R,6R)-6-Hydroxy-2-succinylcyclohexa-2,4-diene-1-carboxylate (R04031, EC 4.2.1.113). Catalysed by o-succinylbenzoate synthase: BJK06_13710.
(5) 2-Succinylbenzoate => 2-Succinylbenzoyl-CoA. ATP + 2-Succinylbenzoate + CoA <=> AMP + Diphosphate + 2-Succinylbenzoyl-CoA (R04030, EC 6.2.1.26). Catalysed by o-succinylbenzoate---CoA ligase: BJK06_13725.
(6) 2-Succinylbenzoyl-CoA => 1,4-Dihydroxy-2-naphthoyl-CoA. 2-Succinylbenzoyl-CoA <=> 1,4-Dihydroxy-2-naphthoyl-CoA + H2O (R07263, EC 4.1.3.36). Catalysed by naphthoate synthase: BJK06_13720.
(7) 1,4-Dihydroxy-2-naphthoyl-CoA => 1,4-Dihydroxy-2-naphthoate. Reaction R07262. No gene is listed for this step.
(8) 1,4-Dihydroxy-2-naphthoate + all-trans-Polyprenyl diphosphate => Demethylmenaquinol. all-trans-Polyprenyl diphosphate + 1,4-Dihydroxy-2-naphthoate <=> Demethylmenaquinol + Diphosphate + CO2 (R10757, EC 2.5.1.74). Catalysed by 1,4-dihydroxy-2-naphthoate polyprenyltransferase: BJK06_13730.
(9) Demethylmenaquinol => Menaquinol. Demethylmenaquinol + S-Adenosyl-L-methionine <=> Menaquinol + S-Adenosyl-L-homocysteine (R09736, EC 2.1.1.163). Catalysed by demethylmenaquinone methyltransferase / 2-methoxy-6-polyprenyl-1,4-benzoquinol methylase: BJK06_13755.

Reaction sequence 9 (genes listed for only part of it)
(1) L-Glutamyl-tRNA(Glu) => (S)-4-Amino-5-oxopentanoate. Reaction R04109 (BJK06_07480), as in step 2 of reaction sequence 7.
(2) (S)-4-Amino-5-oxopentanoate => 5-Aminolevulinate. Reaction R02272 (BJK06_07425), as in step 3 of reaction sequence 7.
(3) 5-Aminolevulinate => Porphobilinogen. Reaction R00036 (BJK06_07430), as in step 4 of reaction sequence 7.
(4) Porphobilinogen => Hydroxymethylbilane. Reaction R00084 (BJK06_07440), as in step 5 of reaction sequence 7.
(5) Hydroxymethylbilane => Uroporphyrinogen III. Reaction R03165. No gene is listed for this step.
(6) Uroporphyrinogen III => Coproporphyrinogen III. Reaction R03197 (BJK06_07475), as in step 7 of reaction sequence 7.
(7) Coproporphyrinogen III => Coproporphyrin III. Coproporphyrinogen III + 3 Oxygen <=> Coproporphyrin III + 3 Hydrogen peroxide (R04178, EC 1.3.3.15). Catalysed by protoporphyrinogen/coproporphyrinogen III oxidase: BJK06_07470.
(8) Coproporphyrin III => Fe-coproporphyrin III. Fe-coproporphyrin III + 2 H+ <=> Coproporphyrin III + Fe2+ (R11329, EC 4.99.1.9). Catalysed by protoporphyrin/coproporphyrin ferrochelatase: BJK06_07445.
(9) Fe-coproporphyrin III => Heme. Reaction R11522. No gene is listed for this step.

Reaction sequence 10
(1) L-Glutamine => Carbamoyl phosphate. 2 ATP + L-Glutamine + HCO3- + H2O <=> 2 ADP + Orthophosphate + L-Glutamate + Carbamoyl phosphate (R00575, EC 6.3.5.5). Catalysed by carbamoyl-phosphate synthase large subunit: BJK06_00350; carbamoyl-phosphate synthase small subunit: BJK06_00355.
(2) Carbamoyl phosphate => N-Carbamoyl-L-aspartate. Carbamoyl phosphate + L-Aspartate <=> Orthophosphate + N-Carbamoyl-L-aspartate (R01397, EC 2.1.3.2). Catalysed by aspartate carbamoyltransferase catalytic subunit: BJK06_00370.
(3) N-Carbamoyl-L-aspartate => (S)-Dihydroorotate. (S)-Dihydroorotate + H2O <=> N-Carbamoyl-L-aspartate (R01993, EC 3.5.2.3). Catalysed by dihydroorotase: BJK06_00365.
(4) (S)-Dihydroorotate => Orotate. (S)-Dihydroorotate + Quinone <=> Orotate + Hydroquinone (R01868, EC 1.3.5.2). Catalysed by dihydroorotate dehydrogenase: BJK06_15655.
(5) Orotate + 5-Phospho-alpha-D-ribose 1-diphosphate => Orotidine 5'-phosphate. Orotidine 5'-phosphate + Diphosphate <=> Orotate + 5-Phospho-alpha-D-ribose 1-diphosphate (R01870, EC 2.4.2.10). Catalysed by orotate phosphoribosyltransferase: BJK06_05565.
(6) Orotidine 5'-phosphate => UMP. Orotidine 5'-phosphate <=> UMP + CO2 (R00965, EC 4.1.1.23). Catalysed by orotidine-5'-phosphate decarboxylase: BJK06_00345.

Reaction sequence 11 (genes listed for only part of it)
(1) D-Glucose 1-phosphate => UDP-glucose. UTP + D-Glucose 1-phosphate <=> Diphosphate + UDP-glucose (R00289, EC 2.7.7.9). Catalysed by UTP--glucose-1-phosphate uridylyltransferase: BJK06_10630.
(2) UDP-glucose => UDP-glucuronate. UDP-glucose + H2O + 2 NAD+ <=> UDP-glucuronate + 2 NADH + 2 H+ (R00286, EC 1.1.1.22). Catalysed by UDPglucose 6-dehydrogenase: BJK06_14435, BJK06_16450.
(3) UDP-glucuronate => beta-D-Glucuronoside. Reaction R01383. No gene is listed for this step.
(4) beta-D-Glucuronoside => D-Glucuronate. Reaction R01478. No gene is listed for this step.
(5) D-Glucuronate => L-Gulonate. L-Gulonate + NADP+ <=> D-Glucuronate + NADPH + H+ (R01481, EC 1.1.1.2). Catalysed by alcohol dehydrogenase (NADP+): BJK06_12275.
(6) L-Gulonate => L-Gulono-1,4-lactone. L-Gulono-1,4-lactone + H2O <=> L-Gulonate (R02933, EC 3.1.1.17). Catalysed by gluconolactonase: BJK06_06810.
(7) L-Gulono-1,4-lactone => Ascorbate. Reaction R03184 then R00647 or R10053. No gene is listed for this step.

Reaction sequence 12 (genes listed for only part of it)
(1) GTP => (8S)-3',8-Cyclo-7,8-dihydroguanosine 5'-triphosphate. GTP + S-Adenosyl-L-methionine + Reduced acceptor <=> (8S)-3',8-Cyclo-7,8-dihydroguanosine 5'-triphosphate + 5'-Deoxyadenosine + L-Methionine + Acceptor (R09394, EC 4.1.99.22). Catalysed by GTP 3',8-cyclase: BJK06_12165.
(2) (8S)-3',8-Cyclo-7,8-dihydroguanosine 5'-triphosphate => Precursor Z. (8S)-3',8-Cyclo-7,8-dihydroguanosine 5'-triphosphate + H2O <=> Precursor Z + Diphosphate (R11372, EC 4.6.1.17). Catalysed by cyclic pyranopterin monophosphate synthase: BJK06_04950.
(3) Precursor Z => Molybdopterin. Precursor Z + 2 Thiocarboxy-[sulfur-carrier protein] <=> Molybdopterin + 2 Sulfur-carrier protein (R09395, EC 2.8.1.12). Catalysed by molybdopterin synthase catalytic subunit: BJK06_04940.
(4) Molybdopterin => Adenylated molybdopterin. Reaction R09726. No gene is listed for this step.
(5) Adenylated molybdopterin => Molybdoenzyme molybdenum cofactor. Adenylated molybdopterin + Molybdate <=> Molybdoenzyme molybdenum cofactor + AMP + H2O (R09735, EC 2.10.1.1). Catalysed by molybdopterin molybdotransferase: BJK06_04955.

Reaction sequence 13 (genes listed for only part of it)
(1) Tetrahydrofolate => 5,10-Methylenetetrahydrofolate. 5,10-Methylenetetrahydrofolate + Glycine + H2O <=> Tetrahydrofolate + L-Serine (R00945, EC 2.1.2.1). Catalysed by glycine hydroxymethyltransferase: BJK06_10070.
(2) 5,10-Methylenetetrahydrofolate <=> 5,10-Methenyltetrahydrofolate. 5,10-Methylenetetrahydrofolate + NADP+ <=> 5,10-Methenyltetrahydrofolate + NADPH (R01220, EC 1.5.1.5). Catalysed by methylenetetrahydrofolate dehydrogenase (NADP+) / methenyltetrahydrofolate cyclohydrolase: BJK06_10075.
(3) 5,10-Methenyltetrahydrofolate <=> 10-Formyltetrahydrofolate. 5,10-Methenyltetrahydrofolate + H2O <=> 10-Formyltetrahydrofolate + H+ (R01655, EC 3.5.4.9). Catalysed by methylenetetrahydrofolate dehydrogenase (NADP+) / methenyltetrahydrofolate cyclohydrolase: BJK06_10075.
(4) 10-Formyltetrahydrofolate => Tetrahydrofolate. Reaction R00943. No gene is listed for this step.

Reaction sequence 14 (genes listed for only part of it)
(1) Glycine + NAD+ => ADP-5-ethyl-4-methylthiazole-2-carboxylate. Reaction R12026. No gene is listed for this step.
(2) ADP-5-ethyl-4-methylthiazole-2-carboxylate => 2-(2-Carboxy-4-methylthiazol-5-yl)ethyl phosphate. Reaction R10711. No gene is listed for this step.
(3) New starting compound: Aminoimidazole ribotide => 4-Amino-2-methyl-5-(phosphooxymethyl)pyrimidine. Reaction R03472. No gene is listed for this step.
(4) 4-Amino-2-methyl-5-(phosphooxymethyl)pyrimidine => 4-Amino-5-hydroxymethyl-2-methylpyrimidine diphosphate. ATP + 4-Amino-2-methyl-5-(phosphooxymethyl)pyrimidine <=> ADP + 4-Amino-5-hydroxymethyl-2-methylpyrimidine diphosphate (R04509, EC 2.7.4.7). Catalysed by hydroxymethylpyrimidine/phosphomethylpyrimidine kinase: BJK06_15380.
(5) 4-Amino-5-hydroxymethyl-2-methylpyrimidine diphosphate + 2-(2-Carboxy-4-methylthiazol-5-yl)ethyl phosphate => Thiamin monophosphate. 4-Amino-5-hydroxymethyl-2-methylpyrimidine diphosphate + 2-(2-Carboxy-4-methylthiazol-5-yl)ethyl phosphate <=> Thiamin monophosphate + Diphosphate + CO2 (R10712, EC 2.5.1.3). Catalysed by thiamine-phosphate pyrophosphorylase: BJK06_15385.
(6) Thiamin monophosphate => Thiamin diphosphate. ATP + Thiamin monophosphate <=> ADP + Thiamin diphosphate (R00617, EC 2.7.4.16). Catalysed by thiamine-monophosphate kinase: BJK06_01500.

Further reactions
Malonyl-[acp] methyl ester => 3-Ketoglutaryl-[acp] methyl ester. Malonyl-[acp] methyl ester + Malonyl-[acyl-carrier protein] <=> 3-Ketoglutaryl-[acp] methyl ester + CO2 + Acyl-carrier protein (R10115, EC 2.3.1.179). Catalysed by 3-oxoacyl-[acyl-carrier-protein] synthase II: BJK06_16005, BJK06_17695.
3-Ketoglutaryl-[acp] methyl ester => 3-Hydroxyglutaryl-[acp] methyl ester. 3-Ketoglutaryl-[acp] methyl ester + NADPH + H+ <=> 3-Hydroxyglutaryl-[acp] methyl ester + NADP+ (R10116, EC 1.1.1.100). Catalysed by 3-oxoacyl-[acyl-carrier protein] reductase: BJK06_11190, BJK06_11415, BJK06_12805, BJK06_15000.
Glutaryl-[acp] methyl ester => 3-Ketopimeloyl-[acp] methyl ester. Glutaryl-[acp] methyl ester + Malonyl-[acyl-carrier protein] <=> 3-Ketopimeloyl-[acp] methyl ester + CO2 + Acyl-carrier protein (R10119, EC 2.3.1.179). Catalysed by 3-oxoacyl-[acyl-carrier-protein] synthase II: BJK06_16005, BJK06_17695.
3-Ketopimeloyl-[acp] methyl ester => 3-Hydroxypimeloyl-[acp] methyl ester. 3-Ketopimeloyl-[acp] methyl ester + NADPH + H+ <=> 3-Hydroxypimeloyl-[acp] methyl ester + NADP+ (R10120, EC 1.1.1.100). Catalysed by 3-oxoacyl-[acyl-carrier protein] reductase: BJK06_11190, BJK06_11415, BJK06_12805, BJK06_15000.
GTP => 2,5-Diamino-6-(5-phospho-D-ribosylamino)pyrimidin-4(3H)-one. GTP + 4 H2O <=> Formate + 2,5-Diamino-6-(5-phospho-D-ribosylamino)pyrimidin-4(3H)-one + 2 Orthophosphate (R00425, EC 3.5.4.25). Catalysed by GTP cyclohydrolase II: BJK06_14205.
2,5-Diamino-6-(5-phospho-D-ribosylamino)pyrimidin-4(3H)-one => 5-Amino-6-(5'-phosphoribosylamino)uracil. 2,5-Diamino-6-(5-phospho-D-ribosylamino)pyrimidin-4(3H)-one + H2O <=> 5-Amino-6-(5'-phosphoribosylamino)uracil + Ammonia (R03459, EC 3.5.4.26). Catalysed by diaminohydroxyphosphoribosylaminopyrimidine deaminase / 5-amino-6-(5-phosphoribosylamino)uracil reductase: BJK06_14210.
5-Amino-6-(5'-phosphoribosylamino)uracil => 5-Amino-6-(5'-phospho-D-ribitylamino)uracil. 5-Amino-6-(5'-phospho-D-ribitylamino)uracil + NADP+ <=> 5-Amino-6-(5'-phosphoribosylamino)uracil + NADPH + H+ (R03458, EC 1.1.1.193). Catalysed by diaminohydroxyphosphoribosylaminopyrimidine deaminase / 5-amino-6-(5-phosphoribosylamino)uracil reductase: BJK06_14210.
5-Amino-6-(1-D-ribitylamino)uracil + L-3,4-Dihydroxybutan-2-one 4-phosphate => 6,7-Dimethyl-8-(D-ribityl)lumazine. 5-Amino-6-(1-D-ribitylamino)uracil + L-3,4-Dihydroxybutan-2-one 4-phosphate <=> 6,7-Dimethyl-8-(D-ribityl)lumazine + 2 H2O + Orthophosphate (R04457, EC 2.5.1.78). Catalysed by 6,7-dimethyl-8-ribityllumazine synthase: BJK06_13525.
6,7-Dimethyl-8-(D-ribityl)lumazine => Riboflavin. 2 6,7-Dimethyl-8-(D-ribityl)lumazine <=> Riboflavin + 5-Amino-6-(1-D-ribitylamino)uracil (R00066, EC 2.5.1.9). Catalysed by riboflavin synthase: BJK06_13515.
Riboflavin => FMN. ATP + Riboflavin <=> ADP + FMN (R00549, EC 2.7.1.26). Catalysed by riboflavin kinase / FMN adenylyltransferase: BJK06_00455.
FMN => FAD. ATP + FMN <=> Diphosphate + FAD (R00161, EC 2.7.7.2). Catalysed by riboflavin kinase / FMN adenylyltransferase: BJK06_00455.
2-Methoxy-6-all-trans-polyprenyl-1,4-benzoquinol => 5-Methoxy-2-methyl-3-(all-trans-polyprenyl)benzene-1,4-diol. S-Adenosyl-L-methionine + 2-Methoxy-6-all-trans-polyprenyl-1,4-benzoquinol <=> S-Adenosyl-L-homocysteine + 5-Methoxy-2-methyl-3-(all-trans-polyprenyl)benzene-1,4-diol (R09737, EC 2.1.1.201). Catalysed by demethylmenaquinone methyltransferase / 2-methoxy-6-polyprenyl-1,4-benzoquinol methylase: BJK06_13755.
D-Fructose 6-phosphate => D-Mannose 6-phosphate. D-Mannose 6-phosphate <=> D-Fructose 6-phosphate (R00772, EC 5.3.1.8). Catalysed by mannose-6-phosphate isomerase: BJK06_14605.
2-Oxo-3-hydroxy-4-phosphobutanoate <=> O-Phospho-4-hydroxy-L-threonine. O-Phospho-4-hydroxy-L-threonine + 2-Oxoglutarate <=> 2-Oxo-3-hydroxy-4-phosphobutanoate + L-Glutamate (R05085, EC 2.6.1.52). Catalysed by phosphoserine aminotransferase: BJK06_10375.
Pyridoxine phosphate => Pyridoxal phosphate. Pyridoxine phosphate + Oxygen <=> Hydrogen peroxide + Pyridoxal phosphate (R00278, EC 1.4.3.5). Catalysed by pyridoxamine 5'-phosphate oxidase: BJK06_04205.
2-Dehydropantoate => (R)-Pantoate. (R)-Pantoate + NADP+ <=> 2-Dehydropantoate + NADPH + H+ (R02472, EC 1.1.1.169). Catalysed by 2-dehydropantoate 2-reductase: BJK06_04855.
Thiamin monophosphate => Thiamine. Thiamin monophosphate + H2O <=> Thiamine + Orthophosphate (R02135, EC 3.1.3.1). Catalysed by alkaline phosphatase: BJK06_17375.
6-Amino-6-deoxyfutalosine => Futalosine. 6-Amino-6-deoxyfutalosine + H2O <=> Futalosine + Ammonia (R10695, EC 3.5.4.40). Catalysed by aminodeoxyfutalosine deaminase: BJK06_10540.
L-Valine <=> 3-Methyl-2-oxobutanoic acid. L-Valine + 2-Oxoglutarate <=> 3-Methyl-2-oxobutanoic acid + L-Glutamate (R01214, EC 2.6.1.42). Catalysed by branched-chain amino acid aminotransferase: BJK06_14890.
D-Ribose 5-phosphate + D-Glyceraldehyde 3-phosphate + L-Glutamine => Pyridoxal phosphate. D-Ribose 5-phosphate + D-Glyceraldehyde 3-phosphate + L-Glutamine <=> Pyridoxal phosphate + L-Glutamate + 3 H2O + Orthophosphate (R10089, EC 4.3.3.6). Catalysed by pyridoxal 5'-phosphate synthase pdxS subunit: BJK06_17535; pyridoxal 5'-phosphate synthase pdxT subunit: BJK06_17540.
Chorismate => 4-Amino-4-deoxychorismate. Chorismate + L-Glutamine <=> 4-Amino-4-deoxychorismate + L-Glutamate (R01716, EC 2.6.1.85). Catalysed by para-aminobenzoate synthetase component II: BJK06_08030.
4-Amino-4-deoxychorismate => 4-Aminobenzoate. 4-Amino-4-deoxychorismate <=> 4-Aminobenzoate + Pyruvate (R05553, EC 4.1.3.38). Catalysed by 4-amino-4-deoxychorismate lyase: BJK06_02290.
Phylloquinone => Phylloquinol. Phylloquinone + NADH + H+ <=> Phylloquinol + NAD+ (R03816, EC 1.6.5.2). Catalysed by NAD(P)H dehydrogenase (quinone): BJK06_09625; NAD(P)H dehydrogenase (quinone): BJK06_04685; NAD(P)H dehydrogenase (quinone): BJK06_07615, BJK06_07750.
Heme => Heme O. Heme + H2O + trans,trans-Farnesyl diphosphate <=> Heme O + Diphosphate (R07411, EC 2.5.1.141). Catalysed by heme o synthase: BJK06_00010.
Heme O => Heme A. Heme O + H2O + 2 Acceptor <=> Heme A + 2 Reduced acceptor (R07412, EC 1.17.99.9). Catalysed by heme a synthase: BJK06_00005.
GTP => 7,8-Dihydroneopterin 3'-triphosphate. GTP + H2O <=> 7,8-Dihydroneopterin 3'-triphosphate + Formate (R00424, EC 3.5.4.16). Catalysed by GTP cyclohydrolase IA: BJK06_09045.
4-Methyl-5-(2-phosphooxyethyl)thiazole + 4-Amino-5-hydroxymethyl-2-methylpyrimidine diphosphate => Thiamin monophosphate. 4-Amino-5-hydroxymethyl-2-methylpyrimidine diphosphate + 4-Methyl-5-(2-phosphooxyethyl)thiazole <=> Diphosphate + Thiamin monophosphate (R03223, EC 2.5.1.3). Catalysed by thiamine-phosphate pyrophosphorylase: BJK06_15385.
Menaquinone => Menaquinol. Menaquinone + H+ + NADH <=> Menaquinol + NAD+ (R02964, EC 1.6.5.2). Catalysed by NAD(P)H dehydrogenase (quinone): BJK06_09625; NAD(P)H dehydrogenase (quinone): BJK06_04685; NAD(P)H dehydrogenase (quinone): BJK06_07615, BJK06_07750.
NAD+ => NADP+. ATP + NAD+ <=> ADP + NADP+ (R00104, EC 2.7.1.23). Catalysed by NAD+ kinase: BJK06_07180, BJK06_10810.
Dihydrofolate <=> Folate. Dihydrofolate + NAD+ <=> Folate + NADH + H+ (R02235, EC 1.5.1.3). Catalysed by dihydrofolate reductase: BJK06_02120.
Folate => Tetrahydrofolate. Tetrahydrofolate + 2 NAD+ <=> Folate + 2 NADH + 2 H+ (R00937, EC 1.5.1.3). Catalysed by dihydrofolate reductase: BJK06_02120.
Tetrahydrofolate <=> THF-L-glutamate. ATP + Tetrahydrofolate + L-Glutamate <=> ADP + Orthophosphate + THF-L-glutamate (R00942, EC 6.3.2.17). Catalysed by dihydrofolate synthase / folylpolyglutamate synthase: BJK06_02465.
Folate => Tetrahydrofolate. Tetrahydrofolate + 2 NADP+ <=> Folate + 2 NADPH + 2 H+ (R00940, EC 1.5.1.3). Catalysed by dihydrofolate reductase: BJK06_02120.
Dihydrofolate <=> Folate. Dihydrofolate + NADP+ <=> Folate + NADPH + H+ (R02236, EC 1.5.1.3). Catalysed by dihydrofolate reductase: BJK06_02120.
4-Amino-5-hydroxymethyl-2-methylpyrimidine => 4-Amino-2-methyl-5-(phosphooxymethyl)pyrimidine. ATP + 4-Amino-5-hydroxymethyl-2-methylpyrimidine <=> ADP + 4-Amino-2-methyl-5-(phosphooxymethyl)pyrimidine (R03471, EC 2.7.1.49). Catalysed by hydroxymethylpyrimidine/phosphomethylpyrimidine kinase: BJK06_15380.
5-(2-Hydroxyethyl)-4-methylthiazole => 4-Methyl-5-(2-phosphooxyethyl)thiazole. ATP + 5-(2-Hydroxyethyl)-4-methylthiazole <=> ADP + 4-Methyl-5-(2-phosphooxyethyl)thiazole (R04448, EC 2.7.1.50). Catalysed by hydroxyethylthiazole kinase: BJK06_15390.
Enzyme N6-(dihydrolipoyl)lysine <=> Enzyme N6-(lipoyl)lysine. Enzyme N6-(dihydrolipoyl)lysine + NAD+ <=> Enzyme N6-(lipoyl)lysine + NADH + H+ (R07618, EC 1.8.1.4). Catalysed by dihydrolipoyl dehydrogenase: BJK06_16480.
L-Methionine => S-Adenosyl-L-methionine. Orthophosphate + Diphosphate + S-Adenosyl-L-methionine <=> ATP + L-Methionine + H2O (R00177, EC 2.5.1.6). Catalysed by S-adenosylmethionine synthetase: BJK06_00330.
Nicotinamide => Nicotinate. Nicotinamide + H2O <=> Nicotinate + Ammonia (R01268, EC 3.5.1.19). Catalysed by nicotinamidase/pyrazinamidase: BJK06_14185.
Nicotinate => Nicotinate D-ribonucleotide. Nicotinate D-ribonucleotide + Diphosphate + ADP + Orthophosphate <=> Nicotinate + 5-Phospho-alpha-D-ribose 1-diphosphate + ATP + H2O + H+ (R01724, EC 6.3.4.21). Catalysed by nicotinate phosphoribosyltransferase: BJK06_03165.
L-Cysteine => [Enzyme]-S-sulfanylcysteine. [Enzyme]-cysteine + L-Cysteine <=> [Enzyme]-S-sulfanylcysteine + L-Alanine (R07460, EC 2.8.1.7). Catalysed by cysteine desulfurase: BJK06_01230, BJK06_13390.
Octanoic acid => [Lipoyl-carrier protein E2]-N6-octanoyl-L-lysine. ATP + Octanoic acid + Lipoyl-carrier protein E2 <=> [Lipoyl-carrier protein E2]-N6-octanoyl-L-lysine + AMP + Diphosphate (R12429, EC 6.3.1.20). Catalysed by lipoate---protein ligase: BJK06_05030.
7,8-Dihydrobiopterin => Tetrahydrobiopterin. Tetrahydrobiopterin + NADP+ <=> 7,8-Dihydrobiopterin + NADPH + H+ (R11765, EC 1.5.1.3). Catalysed by dihydrofolate reductase: BJK06_02120.
THF-polyglutamate <=> THF-polyglutamate. ATP + THF-polyglutamate(n) + L-Glutamate <=> ADP + Orthophosphate + THF-polyglutamate(n+1) (R04241, EC 6.3.2.17). Catalysed by dihydrofolate synthase / folylpolyglutamate synthase: BJK06_02465.

This pathway is Biosynthesis of cofactors - Curtobacterium sp. BH-2-1-1.
KEGG pathway cub01240
Class: Pathway map

Modules complete in this genome
Tetrahydrofolate biosynthesis, GTP => THF (M00126)
Adenine ribonucleotide biosynthesis, IMP => ADP,ATP (M00049)
Pyrimidine ribonucleotide biosynthesis, UMP => UDP/UTP,CDP/CTP (M00052)
NAD biosynthesis, aspartate => quinolinate => NAD (M00115)
Coenzyme A biosynthesis, pantothenate => CoA (M00120)
Lipoic acid biosynthesis, plants and bacteria, octanoyl-ACP => dihydrolipoyl-E2/H (M00881)
Pyridoxal phosphate biosynthesis, R5P + glyceraldehyde-3P + glutamine => pyridoxal-P (M00916)
